Lactobacillus paracasei NRIC 1981 (Tjmoutinho/Lactobacillus): Pentose phosphate pathway
Organism: Lacticaseibacillus paracasei NRIC 1981
18 reactions and 26 genes.
The model file names no subsystems; reactions are grouped by the subsystem or pathway that their identifiers have in BiGG, VMH, KEGG or MetaCyc, so a group may be only a fragment of its pathway.

- NAD + beta-D-Glucose ⇌ NADH + H+ + Gluconolactone in the cytosol. beta-D-Glucose:NAD+ 1-oxoreductase (EC 1.1.1.118, 1.1.1.47), encoded by 1435040_._3_._peg_._1657 or 1435040_._3_._peg_._1657.
- NADP + beta-D-Glucose ⇌ NADPH + H+ + Gluconolactone in the cytosol. beta-D-Glucose:NADP+ 1-oxoreductase (EC 1.1.1.119, 1.1.1.47), encoded by 1435040_._3_._peg_._1657 or 1435040_._3_._peg_._1657.
- ATP + D-Ribose ⇌ ADP + H+ + ribose-5-phosphate in the cytosol. ATP:D-ribose 5-phosphotransferase (EC 2.7.1.15), encoded by 1435040_._3_._peg_._2799.
- ATP + ribose-5-phosphate ⇌ AMP + H+ + PRPP in the cytosol. ATP:D-ribose-5-phosphate diphosphotransferase (EC 2.7.6.1), encoded by 1435040_._3_._peg_._1451 or 1435040_._3_._peg_._167.
- Ribose 1-phosphate ⇌ ribose-5-phosphate in the cytosol. D-Ribose 1,5-phosphomutase (EC 5.4.2.2, 5.4.2.7), encoded by 1435040_._3_._peg_._2743 or 1435040_._3_._peg_._2200.
- ATP + 2-keto-3-deoxygluconate ⇌ ADP + H+ + 2-Keto-3-deoxy-6-phosphogluconate in the cytosol. ATP:2-dehydro-3-deoxy-D-gluconate 6-phosphotransferase (EC 2.7.1.178, 2.7.1.45), encoded by 1435040_._3_._peg_._2024 or 1435040_._3_._peg_._2808.
- 2-Keto-3-deoxy-6-phosphogluconate ⇌ Pyruvate + Glyceraldehyde3-phosphate in the cytosol. 2-dehydro-3-deoxy-D-gluconate-6-phosphate D-glyceraldehyde-3-phosphate-lyase (EC 4.1.2.-, 4.1.2.14), encoded by (1435040_._3_._peg_._1253 or 1435040_._3_._peg_._3152 or 1435040_._3_._peg_._3427) and (1435040_._3_._peg_._1253 or 1435040_._3_._peg_._3152 or 1435040_._3_._peg_._3427).
- Glyceraldehyde3-phosphate + Sedoheptulose7-phosphate ⇌ D-fructose-6-phosphate + D-Erythrose4-phosphate in the cytosol. sedoheptulose-7-phosphate:D-glyceraldehyde-3-phosphate glyceronetransferase (EC 2.2.1.2), encoded by 1435040_._3_._peg_._1241.
- deoxyribose-5-phosphate ⇌ Acetaldehyde + Glyceraldehyde3-phosphate in the cytosol. 2-deoxy-D-ribose-5-phosphate acetaldehyde-lyase (D-glyceraldehyde-3-phosphate-forming) (EC 4.1.2.4), encoded by 1435040_._3_._peg_._2744 or 1435040_._3_._peg_._371.
- ATP + Glycerate ⇌ ADP + H+ + 2-Phospho-D-glycerate in the cytosol. ATP:(R)-glycerate 2-phosphotransferase (EC 2.7.1.-, 2.7.1.165, 2.7.1.31), encoded by 1435040_._3_._peg_._1838.
- deoxyribose-1-phosphate ⇌ deoxyribose-5-phosphate in the cytosol. 2-Deoxy-D-ribose 1-phosphate 1,5-phosphomutase (EC 5.4.2.7), encoded by 1435040_._3_._peg_._2743.
- ADP + H+ + deoxyribose-5-phosphate ⇌ ATP + Thyminose in the cytosol. Deoxyribokinase (EC 2.7.1.15), encoded by 1435040_._3_._peg_._2799.
- ATP + GLCN ⇌ ADP + H+ + 6-Phospho-D-gluconate in the cytosol. ATP:D-Gluconate 6-phosphotransferase (EC 2.7.1.12), encoded by 1435040_._3_._peg_._1574 or 1435040_._3_._peg_._1574.
- NADP + 6-Phospho-D-gluconate → NADPH + CO2 + D-Ribulose5-phosphate in the cytosol. 6-Phospho-D-gluconate:NADP+ 2-oxidoreductase (decarboxylating) (EC 1.1.1.351, 1.1.1.44), encoded by 1435040_._3_._peg_._1573 or 1435040_._3_._peg_._871.
- D-Ribulose5-phosphate ⇌ D-Xylulose5-phosphate in the cytosol. D-Ribulose-5-phosphate 3-epimerase (EC 5.1.3.1), encoded by (1435040_._3_._peg_._1292 or 1435040_._3_._peg_._3218 or 1435040_._3_._peg_._915) or 1435040_._3_._peg_._1795.
- Phosphate + D-Xylulose5-phosphate → H2O + Glyceraldehyde3-phosphate + Acetylphosphate in the cytosol. D-Xylulose 5-phosphate D-glyceraldehyde-3-phosphate-lyase (adding phosphate; acetyl-phosphate-forming) (EC 4.1.2.22, 4.1.2.9), encoded by 1435040_._3_._peg_._1285 or 1435040_._3_._peg_._1591.
- NADP + beta-D-Glucose 6-phosphate ⇌ NADPH + H+ + 6-phospho-D-glucono-1-5-lactone in the cytosol. beta-D-Glucose-6-phosphate:NADP+ 1-oxoreductase (EC 1.1.1.49), encoded by 1435040_._3_._peg_._1940.
- H2O + 6-phospho-D-glucono-1-5-lactone → H+ + 6-Phospho-D-gluconate in the cytosol. 6-Phospho-D-glucono-1,5-lactone lactonohydrolase (EC 3.1.1.31), encoded by 1435040_._3_._peg_._276.